YK0001 (franciscozorrilla/melanie_screen_GEMs): NAD Metabolism
Organism: an organism or community that the file does not name
4 reactions and 3 genes.
The model file names no subsystems; reactions are grouped by the subsystem or pathway that their identifiers have in BiGG, VMH, KEGG or MetaCyc, so a group may be only a fragment of its pathway.

1. Nicotinamide ribonucleotide phosphohydrolase, EC 3.1.3.5
   H2O + NMN -> Phosphate + N Ribosylnicotinamide C11H15N2O5  (cytosol)
   Genes: NZ_CP059048_1_136 or NZ_CP059048_1_994

2. Purine nucleoside phosphorylase, EC 2.4.2.1
   Phosphate + N Ribosylnicotinamide C11H15N2O5 <-> H+ + Nicotinamide + Alpha-D-Ribose 1-phosphate  (cytosol)
   Genes: NZ_CP059048_1_883

3. Nucleotide phosphatase, EC 2.4.2.1
   H+ + Nicotinate + Alpha-D-Ribose 1-phosphate -> Phosphate + Nicotinate D-ribonucleoside  (cytosol)

4. Nicotinate D-ribonucleotide synthase (ATP), EC 2.7.1.173
   ATP + Nicotinate D-ribonucleoside -> ADP + H+ + Nicotinate D-ribonucleotide  (cytosol)
   Genes: NZ_CP059048_1_136 or NZ_CP059048_1_994

Genes: NZ_CP059048_1_136, NZ_CP059048_1_994, NZ_CP059048_1_883